One subsystem of 28118.6 (emmamglass/PATHGENN), a genome-scale metabolic model of Odoribacter splanchnicus: 14 reactions and 15 genes.
The model file names no subsystems; reactions are grouped by the subsystem or pathway that their identifiers have in BiGG, VMH, KEGG or MetaCyc, so a group may be only a fragment of its pathway.
Identifiers like osp:Odosp_0398 are KEGG genes, often of other species, which seem to stand in for this genome's matching genes.

1. 4,5-Dihydro-4-oxo-5-imidazolepropanoate hydro-lyase, EC 4.2.1.49
   4-Imidazolone-5-propanoate <=> Urocanate + H2O  (cytosol)
   Genes: osp:Odosp_0398

2. Phosphoribosyladenosine Triphosphate:Pyrophosphate Phosphoribosyltransferase, EC 2.4.2.17
   ATP + PRPP => PPi + H+ + Phosphoribosyl-ATP  (cytosol)
   Genes: osp:Odosp_2103

3. Phosphoribosyl-Atp Pyrophosphatase, EC 3.6.1.31
   Phosphoribosyl-ATP + H2O => Phosphoribosyl-AMP + PPi + 2 H+  (cytosol)
   Genes: osp:Odosp_2096

4. 1-(5-phospho-D-ribosyl)-AMP 1,6-hydrolase, EC 3.5.4.19
   H2O + Phosphoribosyl-AMP <=> phosphoribosylformiminoaicar-phosphate  (cytosol)
   Genes: osp:Odosp_2096

5. 1-(5-Phosphoribosyl)-5-[(5-Phosphoribosylamino)Methylideneamino]Imidazole-4-Carboxamide Ketol-Isomerase, EC 5.3.1.16
   phosphoribosylformiminoaicar-phosphate <=> phosphoribulosylformimino-AICAR-phosphate  (cytosol)
   Genes: osp:Odosp_2098

6. GLUTAMIDOTRANS-RXN, EC 2.4.2.-, 4.1.3.-, 4.3.2.10
   phosphoribulosylformimino-AICAR-phosphate + L-Glutamine => D-erythro-imidazol-glycerol-phosphate + AICAR + L-Glutamate + H+  (cytosol)
   Genes: osp:Odosp_2099 or rsy:RSUY_05230 or osp:Odosp_2097

7. 5-Amino-2-oxopentanoate:2-oxoglutarate aminotransferase, EC 2.6.1.9
   imidazole acetol-phosphate + L-Glutamate <=> L-histidinol-phosphate + 2-Oxoglutarate  (cytosol)
   Genes: osp:Odosp_2101 or osp:Odosp_3549

8. HISTIDPHOS-RXN, EC 3.1.3.15
   H2O + L-histidinol-phosphate => Phosphate + L-Histidinol  (cytosol)
   Genes: osp:Odosp_2100 or osp:Odosp_0595

9. Histidinol dehydrogenase, EC 1.1.1.23
   L-Histidinol + NAD <=> NADH + H+ + L-Histidinal  (cytosol)
   Genes: osp:Odosp_2102

10. Histidinal dehydrogenase, EC 1.1.1.23
   L-Histidinal + H2O + NAD <=> L-Histidine + NADH + 2 H+  (cytosol)
   Genes: osp:Odosp_2102

11. L-Histidine Ammonia-Lyase (Urocanate-Forming), EC 4.3.1.3
   L-Histidine => Urocanate + NH3  (cytosol)
   Genes: osp:Odosp_1866

12. 5-Formiminotetrahydrofolate:L-glutamate N-formiminotransferase, EC 2.1.2.5
   5-Formiminotetrahydrofolate + L-Glutamate <=> N-Formimino-L-glutamate + Tetrahydrofolate  (cytosol)
   Genes: osp:Odosp_0734

13. D-erythro-1-(Imidazol-4-yl)glycerol 3-phosphate hydro-lyase, EC 4.2.1.19
   D-erythro-imidazol-glycerol-phosphate => H2O + imidazole acetol-phosphate  (cytosol)
   Genes: osp:Odosp_2100

14. 4-imidazolone-5-propanoate amidohydrolase, EC 3.5.2.7
   H2O + 4-Imidazolone-5-propanoate => N-Formimino-L-glutamate  (cytosol)
   Genes: osp:Odosp_0733

Genes: osp:Odosp_0398, osp:Odosp_2096, osp:Odosp_2102, osp:Odosp_2103, osp:Odosp_2101, osp:Odosp_3549, osp:Odosp_1866, osp:Odosp_2099, rsy:RSUY_05230, osp:Odosp_2097, osp:Odosp_2100, osp:Odosp_0595, osp:Odosp_0734, osp:Odosp_2098, osp:Odosp_0733

Subsystem: Histidine metabolism